Pathway: Peptidoglycan biosynthesis - Escherichia coli O145:H28 RM13516 (EHEC)
KEGG pathway ecoh00550
Organism: Escherichia coli O145:H28 RM13516 (EHEC) (Prokaryotes > Bacteria > Enterobacteria > Escherichia)
Projected from a reference pathway through KEGG orthologs, so not all of it need apply to this organism.
Class: Metabolism > Glycan biosynthesis and metabolism

[Reactions]
* UDP-N-acetyl-alpha-D-glucosamine => UDP-N-acetyl-3-(1-carboxyvinyl)-D-glucosamine. Phosphoenolpyruvate + UDP-N-acetyl-alpha-D-glucosamine <=> UDP-N-acetyl-3-(1-carboxyvinyl)-D-glucosamine + Orthophosphate (R00660, EC 2.5.1.7). Catalysed by UDP-N-acetylglucosamine 1-carboxyvinyltransferase: murA (ECRM13516_3952).
* UDP-N-acetyl-3-(1-carboxyvinyl)-D-glucosamine => UDP-N-acetylmuramate. UDP-N-acetylmuramate + NAD+ <=> UDP-N-acetyl-3-(1-carboxyvinyl)-D-glucosamine + NADH + H+ (R03191, EC 1.3.1.98). Catalysed by UDP-N-acetylmuramate dehydrogenase: murB (ECRM13516_4828).
* UDP-N-acetylmuramate => UDP-N-acetylmuramoyl-L-alanine. ATP + UDP-N-acetylmuramate + L-Alanine <=> ADP + Orthophosphate + UDP-N-acetylmuramoyl-L-alanine (R03193, EC 6.3.2.8). Catalysed by UDP-N-acetylmuramate--alanine ligase: murC (ECRM13516_0098).
* UDP-N-acetylmuramoyl-L-alanine => UDP-N-acetylmuramoyl-L-alanyl-D-glutamate. ATP + UDP-N-acetylmuramoyl-L-alanine + D-Glutamate <=> ADP + Orthophosphate + UDP-N-acetylmuramoyl-L-alanyl-D-glutamate (R02783, EC 6.3.2.9). Catalysed by UDP-N-acetylmuramoylalanine--D-glutamate ligase: murD (ECRM13516_0095).
* UDP-N-acetylmuramoyl-L-alanyl-gamma-D-glutamyl-L-lysine + D-Alanyl-D-alanine => UDPMurNAc(oyl-L-Ala-D-gamma-Glu-L-Lys-D-Ala-D-Ala). ATP + UDP-N-acetylmuramoyl-L-alanyl-gamma-D-glutamyl-L-lysine + D-Alanyl-D-alanine <=> ADP + Orthophosphate + UDPMurNAc(oyl-L-Ala-D-gamma-Glu-L-Lys-D-Ala-D-Ala) (R04573, EC 6.3.2.10). Catalysed by UDP-N-acetylmuramoyl-tripeptide--D-alanyl-D-alanine ligase: murF (ECRM13516_0093).
* UDPMurNAc(oyl-L-Ala-D-gamma-Glu-L-Lys-D-Ala-D-Ala) + di-trans,poly-cis-Undecaprenyl phosphate => MurAc(oyl-L-Ala-D-gamma-Glu-L-Lys-D-Ala-D-Ala)-diphospho-undecaprenol. UDPMurNAc(oyl-L-Ala-D-gamma-Glu-L-Lys-D-Ala-D-Ala) + di-trans,poly-cis-Undecaprenyl phosphate <=> UMP + MurAc(oyl-L-Ala-D-gamma-Glu-L-Lys-D-Ala-D-Ala)-diphospho-undecaprenol (R05629, EC 2.7.8.13). Catalysed by phospho-N-acetylmuramoyl-pentapeptide-transferase: mraY (ECRM13516_0094).
* MurAc(oyl-L-Ala-D-gamma-Glu-L-Lys-D-Ala-D-Ala)-diphospho-undecaprenol => Undecaprenyl-diphospho-N-acetylmuramoyl-(N-acetylglucosamine)-L-alanyl-gamma-D-glutamyl-L-lysyl-D-alanyl-D-alanine. MurAc(oyl-L-Ala-D-gamma-Glu-L-Lys-D-Ala-D-Ala)-diphospho-undecaprenol + UDP-N-acetyl-alpha-D-glucosamine <=> Undecaprenyl-diphospho-N-acetylmuramoyl-(N-acetylglucosamine)-L-alanyl-gamma-D-glutamyl-L-lysyl-D-alanyl-D-alanine + UDP (R05662, EC 2.4.1.227). Catalysed by UDP-N-acetylglucosamine--N-acetylmuramyl-(pentapeptide) pyrophosphoryl-undecaprenol N-acetylglucosamine transferase: murG (ECRM13516_0097).
* UDP-N-acetylmuramoyl-L-alanyl-D-glutamate => UDP-N-acetylmuramoyl-L-alanyl-gamma-D-glutamyl-meso-2,6-diaminopimelate. ATP + UDP-N-acetylmuramoyl-L-alanyl-D-glutamate + meso-2,6-Diaminoheptanedioate <=> ADP + Orthophosphate + UDP-N-acetylmuramoyl-L-alanyl-gamma-D-glutamyl-meso-2,6-diaminopimelate (R02788, EC 6.3.2.13). Catalysed by UDP-N-acetylmuramoyl-L-alanyl-D-glutamate--2,6-diaminopimelate ligase: murE (ECRM13516_0092).
* UDP-N-acetylmuramoyl-L-alanyl-gamma-D-glutamyl-meso-2,6-diaminopimelate + D-Alanyl-D-alanine => UDP-N-acetylmuramoyl-L-alanyl-D-glutamyl-6-carboxy-L-lysyl-D-alanyl-D-alanine. ATP + UDP-N-acetylmuramoyl-L-alanyl-gamma-D-glutamyl-meso-2,6-diaminopimelate + D-Alanyl-D-alanine <=> ADP + Orthophosphate + UDP-N-acetylmuramoyl-L-alanyl-D-glutamyl-6-carboxy-L-lysyl-D-alanyl-D-alanine (R04617, EC 6.3.2.10). Catalysed by UDP-N-acetylmuramoyl-tripeptide--D-alanyl-D-alanine ligase: murF.
* UDP-N-acetylmuramoyl-L-alanyl-D-glutamyl-6-carboxy-L-lysyl-D-alanyl-D-alanine + di-trans,poly-cis-Undecaprenyl phosphate => Undecaprenyl-diphospho-N-acetylmuramoyl-L-alanyl-D-glutamyl-meso-2,6-diaminopimeloyl-D-alanyl-D-alanine. UDP-N-acetylmuramoyl-L-alanyl-D-glutamyl-6-carboxy-L-lysyl-D-alanyl-D-alanine + di-trans,poly-cis-Undecaprenyl phosphate <=> UMP + Undecaprenyl-diphospho-N-acetylmuramoyl-L-alanyl-D-glutamyl-meso-2,6-diaminopimeloyl-D-alanyl-D-alanine (R05630, EC 2.7.8.13). Catalysed by phospho-N-acetylmuramoyl-pentapeptide-transferase: mraY.
* Undecaprenyl-diphospho-N-acetylmuramoyl-L-alanyl-D-glutamyl-meso-2,6-diaminopimeloyl-D-alanyl-D-alanine => Undecaprenyl-diphospho-N-acetylmuramoyl-(N-acetylglucosamine)-L-alanyl-D-glutamyl-meso-2,6-diaminopimeloyl-D-alanyl-D-alanine. Undecaprenyl-diphospho-N-acetylmuramoyl-L-alanyl-D-glutamyl-meso-2,6-diaminopimeloyl-D-alanyl-D-alanine + UDP-N-acetyl-alpha-D-glucosamine <=> Undecaprenyl-diphospho-N-acetylmuramoyl-(N-acetylglucosamine)-L-alanyl-D-glutamyl-meso-2,6-diaminopimeloyl-D-alanyl-D-alanine + UDP (R05032, EC 2.4.1.227). Catalysed by UDP-N-acetylglucosamine--N-acetylmuramyl-(pentapeptide) pyrophosphoryl-undecaprenol N-acetylglucosamine transferase: murG.
* UDP-N-acetyl-3-(1-carboxyvinyl)-D-glucosamine => UDP-N-acetylmuramate. UDP-N-acetylmuramate + NADP+ <=> UDP-N-acetyl-3-(1-carboxyvinyl)-D-glucosamine + NADPH + H+ (R03192, EC 1.3.1.98). Catalysed by UDP-N-acetylmuramate dehydrogenase: murB.
* D-Alanine <=> D-Alanyl-D-alanine. ATP + 2 D-Alanine <=> ADP + Orthophosphate + D-Alanyl-D-alanine (R01150, EC 6.3.2.4). Catalysed by D-alanine-D-alanine ligase: ddl (ECRM13516_0099), ddl_2 (ECRM13516_0359).
* trans,trans-Farnesyl diphosphate => di-trans,poly-cis-Undecaprenyl diphosphate. trans,trans-Farnesyl diphosphate + 8 Isopentenyl diphosphate <=> di-trans,poly-cis-Undecaprenyl diphosphate + 8 Diphosphate (R06447, EC 2.5.1.31). Catalysed by undecaprenyl diphosphate synthase: yaeS (ECRM13516_0183).
* di-trans,poly-cis-Undecaprenyl diphosphate => di-trans,poly-cis-Undecaprenyl phosphate. di-trans,poly-cis-Undecaprenyl diphosphate + H2O <=> di-trans,poly-cis-Undecaprenyl phosphate + Orthophosphate (R05627, EC 3.6.1.27). Catalysed by undecaprenyl-diphosphatase: uppP (ECRM13516_3820); undecaprenyl-diphosphatase: ybjG (ECRM13516_0873).

[Other genes on the map]
* mtgA (ECRM13516_3971): Monofunctional biosynthetic peptidoglycan transglycosylase [K03814; EC 2.4.99.28]
* mrcA (ECRM13516_4136): Multimodular transpeptidase-transglycosylase [K05366; EC 2.4.99.28, 3.4.16.4]
* mrcB (ECRM13516_0158): Multimodular transpeptidase-transglycosylase [K05365; EC 2.4.99.28, 3.4.16.4]
* pbpC (ECRM13516_3205): Penicillin-insensitive transglycosylase & transpeptidase PBP-1C [K05367; EC 2.4.99.28]
* mrdA (ECRM13516_0604): Penicillin-binding protein 2 (PBP-2) [K05515; EC 3.4.16.4]
* ftsI (ECRM13516_0091): Cell division protein FtsI [Peptidoglycan synthetase] [K03587; EC 3.4.16.4]
* dacD (ECRM13516_2598): D-alanyl-D-alanine carboxypeptidase [K07258; EC 3.4.16.4]
* dacA (ECRM13516_0600): D-alanyl-D-alanine carboxypeptidase [K07258; EC 3.4.16.4]
* dacC (ECRM13516_0871): D-alanyl-D-alanine carboxypeptidase [K07258; EC 3.4.16.4]
* dacB (ECRM13516_3945): D-alanyl-D-alanine carboxypeptidase [K07259; EC 3.4.16.4, 3.4.21.-]
* ECRM13516_3116: Beta-lactamase class C and other penicillin binding protein [K21469; EC 3.4.16.4]
